A KEGG organism pathway
Organism: Francisella orientalis LADL 07-285A (Prokaryotes > Bacteria > other Gammaproteobacteria > Francisella)
Projected from a reference pathway through KEGG orthologs, so not all of it need apply to this organism.

Reaction sequence 1
1) D-Glucose 1-phosphate => dTDP-glucose. dTTP + D-Glucose 1-phosphate <=> Diphosphate + dTDP-glucose (R02328, EC 2.7.7.24). Catalysed by glucose-1-phosphate thymidylyltransferase: M973_08315.
2) dTDP-glucose => dTDP-4-oxo-6-deoxy-D-glucose. dTDP-glucose <=> dTDP-4-oxo-6-deoxy-D-glucose + H2O (R06513, EC 4.2.1.46). Catalysed by dTDP-glucose 4,6-dehydratase: M973_08300.
3) dTDP-4-oxo-6-deoxy-D-glucose <=> dTDP-4-dehydro-beta-L-rhamnose (R06514, EC 5.1.3.13). Catalysed by dTDP-4-dehydrorhamnose 3,5-epimerase: M973_08310.
4) dTDP-4-dehydro-beta-L-rhamnose => dTDP-L-rhamnose. dTDP-L-rhamnose + NADP+ <=> dTDP-4-dehydro-beta-L-rhamnose + NADPH + H+ (R02777, EC 1.1.1.133). Catalysed by dTDP-4-dehydrorhamnose reductase: M973_08305.

Name of this pathway: Polyketide sugar unit biosynthesis - Francisella orientalis LADL 07-285A
KEGG pathway fnl00523
Class: Metabolism > Metabolism of terpenoids and polyketides

Modules complete in this genome
  dTDP-L-Rha biosynthesis, Glc-1P => dTDP-L-Rha (M00793)
